A KEGG organism pathway
Organism: Cyclobacterium marinum (Prokaryotes > Bacteria > Bacteroidota > Cyclobacterium) (part 1 of 7)
The steps and any description are KEGG's general ones. This genome's genes are matched to them by orthology.

## Reaction sequence 1
Step 1: Acetyl-[acyl-carrier protein] + Malonyl-[acyl-carrier protein] <=> Acetoacetyl-[acp]. Acetyl-[acyl-carrier protein] + Malonyl-[acyl-carrier protein] <=> Acetoacetyl-[acp] + CO2 + Acyl-carrier protein (R04355, EC 2.3.1.179). Catalysed by 3-oxoacyl-[acyl-carrier-protein] synthase II: Cycma_0536.
Step 2: Acetoacetyl-[acp] <=> (3R)-3-Hydroxybutanoyl-[acyl-carrier protein]. (3R)-3-Hydroxybutanoyl-[acyl-carrier protein] + NADP+ <=> Acetoacetyl-[acp] + NADPH + H+ (R04533, EC 1.1.1.100). Catalysed by 3-oxoacyl-[acyl-carrier protein] reductase: Cycma_1227, Cycma_3204, Cycma_3228.
Step 3: (3R)-3-Hydroxybutanoyl-[acyl-carrier protein] <=> But-2-enoyl-[acyl-carrier protein]. (3R)-3-Hydroxybutanoyl-[acyl-carrier protein] <=> But-2-enoyl-[acyl-carrier protein] + H2O (R04428, EC 4.2.1.59). Catalysed by 3-hydroxyacyl-[acyl-carrier-protein] dehydratase: Cycma_4919; UDP-3-O-[3-hydroxymyristoyl] N-acetylglucosamine deacetylase / 3-hydroxyacyl-[acyl-carrier-protein] dehydratase: Cycma_0924.
Step 4: But-2-enoyl-[acyl-carrier protein] <=> Butyryl-[acp]. Butyryl-[acp] + NAD+ <=> But-2-enoyl-[acyl-carrier protein] + NADH + H+ (R04429, EC 1.3.1.9). Catalysed by enoyl-[acyl-carrier protein] reductase I: Cycma_2384. Alternatively: Butyryl-[acp] + NADP+ <=> But-2-enoyl-[acyl-carrier protein] + NADPH + H+ (R04430, EC 1.3.1.10). Catalysed by enoyl-[acyl-carrier protein] reductase I: Cycma_2384.
Step 5: Butyryl-[acp] + Malonyl-[acyl-carrier protein] <=> 3-Oxohexanoyl-[acp]. Butyryl-[acp] + Malonyl-[acyl-carrier protein] <=> 3-Oxohexanoyl-[acp] + CO2 + Acyl-carrier protein (R04952, EC 2.3.1.179). Catalysed by 3-oxoacyl-[acyl-carrier-protein] synthase II: Cycma_0536.
Step 6: 3-Oxohexanoyl-[acp] <=> (3R)-3-Hydroxyhexanoyl-[acyl-carrier protein]. (3R)-3-Hydroxyhexanoyl-[acyl-carrier protein] + NADP+ <=> 3-Oxohexanoyl-[acp] + NADPH + H+ (R04953, EC 1.1.1.100). Catalysed by 3-oxoacyl-[acyl-carrier protein] reductase: Cycma_1227, Cycma_3204, Cycma_3228.
Step 7: (3R)-3-Hydroxyhexanoyl-[acyl-carrier protein] <=> trans-Hex-2-enoyl-[acp]. (3R)-3-Hydroxyhexanoyl-[acyl-carrier protein] <=> trans-Hex-2-enoyl-[acp] + H2O (R04954, EC 4.2.1.59). Catalysed by 3-hydroxyacyl-[acyl-carrier-protein] dehydratase: Cycma_4919; UDP-3-O-[3-hydroxymyristoyl] N-acetylglucosamine deacetylase / 3-hydroxyacyl-[acyl-carrier-protein] dehydratase: Cycma_0924.
Step 8: trans-Hex-2-enoyl-[acp] <=> Hexanoyl-[acp]. Hexanoyl-[acp] + NAD+ <=> trans-Hex-2-enoyl-[acp] + NADH + H+ (R04955, EC 1.3.1.9). Catalysed by enoyl-[acyl-carrier protein] reductase I: Cycma_2384. Alternatively: Hexanoyl-[acp] + NADP+ <=> trans-Hex-2-enoyl-[acp] + NADPH + H+ (R04956, EC 1.3.1.10). Catalysed by enoyl-[acyl-carrier protein] reductase I: Cycma_2384.
Step 9: Hexanoyl-[acp] + Malonyl-[acyl-carrier protein] <=> 3-Oxooctanoyl-[acp]. Hexanoyl-[acp] + Malonyl-[acyl-carrier protein] <=> 3-Oxooctanoyl-[acp] + CO2 + Acyl-carrier protein (R04957, EC 2.3.1.179). Catalysed by 3-oxoacyl-[acyl-carrier-protein] synthase II: Cycma_0536.
Step 10: 3-Oxooctanoyl-[acp] <=> (3R)-3-Hydroxyoctanoyl-[acyl-carrier protein]. (3R)-3-Hydroxyoctanoyl-[acyl-carrier protein] + NADP+ <=> 3-Oxooctanoyl-[acp] + NADPH + H+ (R04536, EC 1.1.1.100). Catalysed by 3-oxoacyl-[acyl-carrier protein] reductase: Cycma_1227, Cycma_3204, Cycma_3228.
Step 11: (3R)-3-Hydroxyoctanoyl-[acyl-carrier protein] <=> trans-Oct-2-enoyl-[acp]. (3R)-3-Hydroxyoctanoyl-[acyl-carrier protein] <=> trans-Oct-2-enoyl-[acp] + H2O (R04537, EC 4.2.1.59). Catalysed by 3-hydroxyacyl-[acyl-carrier-protein] dehydratase: Cycma_4919; UDP-3-O-[3-hydroxymyristoyl] N-acetylglucosamine deacetylase / 3-hydroxyacyl-[acyl-carrier-protein] dehydratase: Cycma_0924.
Step 12: trans-Oct-2-enoyl-[acp] <=> Octanoyl-[acp]. Octanoyl-[acp] + NAD+ <=> trans-Oct-2-enoyl-[acp] + NADH + H+ (R04958, EC 1.3.1.9). Catalysed by enoyl-[acyl-carrier protein] reductase I: Cycma_2384. Alternatively: Octanoyl-[acp] + NADP+ <=> trans-Oct-2-enoyl-[acp] + NADPH + H+ (R04959, EC 1.3.1.10). Catalysed by enoyl-[acyl-carrier protein] reductase I: Cycma_2384.
Step 13: Octanoyl-[acp] + Malonyl-[acyl-carrier protein] <=> 3-Oxodecanoyl-[acp]. Octanoyl-[acp] + Malonyl-[acyl-carrier protein] <=> 3-Oxodecanoyl-[acp] + CO2 + Acyl-carrier protein (R04960, EC 2.3.1.179). Catalysed by 3-oxoacyl-[acyl-carrier-protein] synthase II: Cycma_0536.
Step 14: 3-Oxodecanoyl-[acp] <=> (3R)-3-Hydroxydecanoyl-[acyl-carrier protein]. (3R)-3-Hydroxydecanoyl-[acyl-carrier protein] + NADP+ <=> 3-Oxodecanoyl-[acp] + NADPH (R04534, EC 1.1.1.100). Catalysed by 3-oxoacyl-[acyl-carrier protein] reductase: Cycma_1227, Cycma_3204, Cycma_3228.
Step 15: (3R)-3-Hydroxydecanoyl-[acyl-carrier protein] <=> trans-Dec-2-enoyl-[acp]. (3R)-3-Hydroxydecanoyl-[acyl-carrier protein] <=> trans-Dec-2-enoyl-[acp] + H2O (R04535, EC 4.2.1.59). Catalysed by 3-hydroxyacyl-[acyl-carrier-protein] dehydratase: Cycma_4919; UDP-3-O-[3-hydroxymyristoyl] N-acetylglucosamine deacetylase / 3-hydroxyacyl-[acyl-carrier-protein] dehydratase: Cycma_0924.
Step 16: trans-Dec-2-enoyl-[acp] <=> Decanoyl-[acp]. Decanoyl-[acp] + NAD+ <=> trans-Dec-2-enoyl-[acp] + NADH + H+ (R04961, EC 1.3.1.9). Catalysed by enoyl-[acyl-carrier protein] reductase I: Cycma_2384. Alternatively: Decanoyl-[acp] + NADP+ <=> trans-Dec-2-enoyl-[acp] + NADPH + H+ (R04962, EC 1.3.1.10). Catalysed by enoyl-[acyl-carrier protein] reductase I: Cycma_2384.
Step 17: Decanoyl-[acp] + Malonyl-[acyl-carrier protein] <=> 3-Oxododecanoyl-[acp]. Decanoyl-[acp] + Malonyl-[acyl-carrier protein] <=> 3-Oxododecanoyl-[acp] + CO2 + Acyl-carrier protein (R04963, EC 2.3.1.179). Catalysed by 3-oxoacyl-[acyl-carrier-protein] synthase II: Cycma_0536.
Step 18: 3-Oxododecanoyl-[acp] <=> (3R)-3-Hydroxydodecanoyl-[acyl-carrier protein]. (3R)-3-Hydroxydodecanoyl-[acyl-carrier protein] + NADP+ <=> 3-Oxododecanoyl-[acp] + NADPH + H+ (R04964, EC 1.1.1.100). Catalysed by 3-oxoacyl-[acyl-carrier protein] reductase: Cycma_1227, Cycma_3204, Cycma_3228.
Step 19: (3R)-3-Hydroxydodecanoyl-[acyl-carrier protein] <=> trans-Dodec-2-enoyl-[acp]. (3R)-3-Hydroxydodecanoyl-[acyl-carrier protein] <=> trans-Dodec-2-enoyl-[acp] + H2O (R04965, EC 4.2.1.59). Catalysed by 3-hydroxyacyl-[acyl-carrier-protein] dehydratase: Cycma_4919; UDP-3-O-[3-hydroxymyristoyl] N-acetylglucosamine deacetylase / 3-hydroxyacyl-[acyl-carrier-protein] dehydratase: Cycma_0924.
Step 20: trans-Dodec-2-enoyl-[acp] <=> Dodecanoyl-[acyl-carrier protein]. Dodecanoyl-[acyl-carrier protein] + NAD+ <=> trans-Dodec-2-enoyl-[acp] + NADH + H+ (R04724, EC 1.3.1.9). Catalysed by enoyl-[acyl-carrier protein] reductase I: Cycma_2384. Alternatively: Dodecanoyl-[acyl-carrier protein] + NADP+ <=> trans-Dodec-2-enoyl-[acp] + NADPH + H+ (R04725, EC 1.3.1.10). Catalysed by enoyl-[acyl-carrier protein] reductase I: Cycma_2384.
Step 21: Dodecanoyl-[acyl-carrier protein] + Malonyl-[acyl-carrier protein] <=> 3-Oxotetradecanoyl-[acp]. Dodecanoyl-[acyl-carrier protein] + Malonyl-[acyl-carrier protein] <=> 3-Oxotetradecanoyl-[acp] + CO2 + Acyl-carrier protein (R04726, EC 2.3.1.179). Catalysed by 3-oxoacyl-[acyl-carrier-protein] synthase II: Cycma_0536.
Step 22: 3-Oxotetradecanoyl-[acp] <=> (3R)-3-Hydroxytetradecanoyl-[acyl-carrier protein]. (3R)-3-Hydroxytetradecanoyl-[acyl-carrier protein] + NADP+ <=> 3-Oxotetradecanoyl-[acp] + NADPH + H+ (R04566, EC 1.1.1.100). Catalysed by 3-oxoacyl-[acyl-carrier protein] reductase: Cycma_1227, Cycma_3204, Cycma_3228.
Step 23: (3R)-3-Hydroxytetradecanoyl-[acyl-carrier protein] <=> trans-Tetradec-2-enoyl-[acp]. (3R)-3-Hydroxytetradecanoyl-[acyl-carrier protein] <=> trans-Tetradec-2-enoyl-[acp] + H2O (R04568, EC 4.2.1.59). Catalysed by 3-hydroxyacyl-[acyl-carrier-protein] dehydratase: Cycma_4919; UDP-3-O-[3-hydroxymyristoyl] N-acetylglucosamine deacetylase / 3-hydroxyacyl-[acyl-carrier-protein] dehydratase: Cycma_0924.
Step 24: trans-Tetradec-2-enoyl-[acp] <=> Tetradecanoyl-[acp]. Tetradecanoyl-[acp] + NAD+ <=> trans-Tetradec-2-enoyl-[acp] + NADH + H+ (R04966, EC 1.3.1.9). Catalysed by enoyl-[acyl-carrier protein] reductase I: Cycma_2384. Alternatively: Tetradecanoyl-[acp] + NADP+ <=> trans-Tetradec-2-enoyl-[acp] + NADPH + H+ (R04967, EC 1.3.1.10). Catalysed by enoyl-[acyl-carrier protein] reductase I: Cycma_2384.
Step 25: Tetradecanoyl-[acp] + Malonyl-[acyl-carrier protein] <=> 3-Oxohexadecanoyl-[acp]. Tetradecanoyl-[acp] + Malonyl-[acyl-carrier protein] <=> 3-Oxohexadecanoyl-[acp] + CO2 + Acyl-carrier protein (R04968, EC 2.3.1.179). Catalysed by 3-oxoacyl-[acyl-carrier-protein] synthase II: Cycma_0536.
Step 26: 3-Oxohexadecanoyl-[acp] <=> (3R)-3-Hydroxypalmitoyl-[acyl-carrier protein]. (3R)-3-Hydroxypalmitoyl-[acyl-carrier protein] + NADP+ <=> 3-Oxohexadecanoyl-[acp] + NADPH + H+ (R04543, EC 1.1.1.100). Catalysed by 3-oxoacyl-[acyl-carrier protein] reductase: Cycma_1227, Cycma_3204, Cycma_3228.
Step 27: (3R)-3-Hydroxypalmitoyl-[acyl-carrier protein] <=> trans-Hexadec-2-enoyl-[acp]. (3R)-3-Hydroxypalmitoyl-[acyl-carrier protein] <=> trans-Hexadec-2-enoyl-[acp] + H2O (R04544, EC 4.2.1.59). Catalysed by 3-hydroxyacyl-[acyl-carrier-protein] dehydratase: Cycma_4919; UDP-3-O-[3-hydroxymyristoyl] N-acetylglucosamine deacetylase / 3-hydroxyacyl-[acyl-carrier-protein] dehydratase: Cycma_0924.
Step 28: trans-Hexadec-2-enoyl-[acp] <=> Hexadecanoyl-[acp]. Hexadecanoyl-[acp] + NAD+ <=> trans-Hexadec-2-enoyl-[acp] + NADH + H+ (R04969, EC 1.3.1.9). Catalysed by enoyl-[acyl-carrier protein] reductase I: Cycma_2384. Alternatively: Hexadecanoyl-[acp] + NADP+ <=> trans-Hexadec-2-enoyl-[acp] + NADPH + H+ (R04970, EC 1.3.1.10). Catalysed by enoyl-[acyl-carrier protein] reductase I: Cycma_2384.

## Reaction sequence 2
Step 1: Acetyl-CoA + Oxaloacetate <=> Citrate. Citrate + CoA <=> Acetyl-CoA + H2O + Oxaloacetate (R00351, EC 2.3.3.1). Catalysed by citrate synthase: Cycma_4722.
Step 2: Citrate <=> Isocitrate. Citrate <=> cis-Aconitate + H2O (R01325, EC 4.2.1.3). Catalysed by aconitate hydratase 2 / 2-methylisocitrate dehydratase: Cycma_2493; aconitate hydratase A / 2-methylisocitrate dehydratase: Cycma_0338. Then: Isocitrate <=> cis-Aconitate + H2O (R01900, EC 4.2.1.3). Catalysed by aconitate hydratase 2 / 2-methylisocitrate dehydratase: Cycma_2493; aconitate hydratase A / 2-methylisocitrate dehydratase: Cycma_0338. Alternatively: Citrate <=> Isocitrate (R01324, EC 4.2.1.3). Catalysed by aconitate hydratase 2 / 2-methylisocitrate dehydratase: Cycma_2493; aconitate hydratase A / 2-methylisocitrate dehydratase: Cycma_0338.
Step 3: Isocitrate <=> 2-Oxoglutarate. Isocitrate + NADP+ <=> Oxalosuccinate + NADPH + H+ (R01899, EC 1.1.1.42). Catalysed by isocitrate dehydrogenase: Cycma_0445, Cycma_1880. Then: Oxalosuccinate <=> 2-Oxoglutarate + CO2 (R00268, EC 1.1.1.42). Catalysed by isocitrate dehydrogenase: Cycma_0445, Cycma_1880. Alternatively: Isocitrate + NADP+ <=> 2-Oxoglutarate + CO2 + NADPH + H+ (R00267, EC 1.1.1.42). Catalysed by isocitrate dehydrogenase: Cycma_0445, Cycma_1880.
Step 4: 2-Oxoglutarate + Enzyme N6-(lipoyl)lysine => [Dihydrolipoyllysine-residue succinyltransferase] S-succinyldihydrolipoyllysine. 2-Oxoglutarate + Thiamin diphosphate <=> 3-Carboxy-1-hydroxypropyl-ThPP + CO2 (R00621, EC 1.2.4.2). Catalysed by 2-oxoglutarate dehydrogenase E1 component: Cycma_2504. Then: 3-Carboxy-1-hydroxypropyl-ThPP + Enzyme N6-(lipoyl)lysine <=> [Dihydrolipoyllysine-residue succinyltransferase] S-succinyldihydrolipoyllysine + Thiamin diphosphate (R03316, EC 1.2.4.2). Catalysed by 2-oxoglutarate dehydrogenase E1 component: Cycma_2504. Alternatively: 2-Oxoglutarate + Enzyme N6-(lipoyl)lysine <=> [Dihydrolipoyllysine-residue succinyltransferase] S-succinyldihydrolipoyllysine + CO2 (R01700, EC 1.2.4.2). Catalysed by 2-oxoglutarate dehydrogenase E1 component: Cycma_2504.
Step 5: [Dihydrolipoyllysine-residue succinyltransferase] S-succinyldihydrolipoyllysine => Succinyl-CoA + Enzyme N6-(dihydrolipoyl)lysine. Succinyl-CoA + Enzyme N6-(dihydrolipoyl)lysine <=> CoA + [Dihydrolipoyllysine-residue succinyltransferase] S-succinyldihydrolipoyllysine (R02570, EC 2.3.1.61). Catalysed by 2-oxoglutarate dehydrogenase E2 component (dihydrolipoamide succinyltransferase): Cycma_2503, Cycma_3026.
Step 6: Enzyme N6-(dihydrolipoyl)lysine <=> Enzyme N6-(lipoyl)lysine. Enzyme N6-(dihydrolipoyl)lysine + NAD+ <=> Enzyme N6-(lipoyl)lysine + NADH + H+ (R07618, EC 1.8.1.4). Catalysed by dihydrolipoyl dehydrogenase: Cycma_2502, Cycma_3205.
Alternative to steps 4-5: 2-Oxoglutarate <=> Succinyl-CoA. 2 Reduced ferredoxin + Succinyl-CoA + CO2 + 2 H+ <=> 2 Oxidized ferredoxin + 2-Oxoglutarate + CoA (R01197, EC 1.2.7.11, 1.2.7.3). Catalysed by 2-oxoglutarate/2-oxoacid ferredoxin oxidoreductase subunit alpha: Cycma_0109; 2-oxoglutarate/2-oxoacid ferredoxin oxidoreductase subunit beta: Cycma_0110.
Step 7: Succinyl-CoA <=> Succinate. ATP + Succinate + CoA <=> ADP + Orthophosphate + Succinyl-CoA (R00405, EC 6.2.1.5). Catalysed by succinyl-CoA synthetase alpha subunit: Cycma_0013; succinyl-CoA synthetase beta subunit: Cycma_4648.
Step 8: Succinate <=> Fumarate. Quinone + Succinate <=> Hydroquinone + Fumarate (R02164, EC 1.3.5.1). Catalysed by succinate dehydrogenase flavoprotein subunit: Cycma_0904, Cycma_2719; succinate dehydrogenase iron-sulfur subunit: Cycma_0903, Cycma_2718; succinate dehydrogenase cytochrome b subunit: Cycma_0905.
Step 9: Fumarate <=> (S)-Malate. (S)-Malate <=> Fumarate + H2O (R01082, EC 4.2.1.2). Catalysed by fumarate hydratase, class II: Cycma_1041.
Step 10: (S)-Malate <=> Oxaloacetate. (S)-Malate + NAD+ <=> Oxaloacetate + NADH + H+ (R00342, EC 1.1.1.37). Catalysed by malate dehydrogenase: Cycma_2394.

## Reaction sequence 3 (genes listed for only part of it)
Step 1: GTP <=> Formamidopyrimidine nucleoside triphosphate. GTP + H2O <=> Formamidopyrimidine nucleoside triphosphate (R00428, EC 3.5.4.16). Catalysed by GTP cyclohydrolase IA: Cycma_0977, Cycma_2475.
Step 2: Formamidopyrimidine nucleoside triphosphate <=> 2,5-Diaminopyrimidine nucleoside triphosphate. Formamidopyrimidine nucleoside triphosphate + H2O <=> 2,5-Diaminopyrimidine nucleoside triphosphate + Formate (R05046, EC 3.5.4.16). Catalysed by GTP cyclohydrolase IA: Cycma_0977, Cycma_2475.
Step 3: 2,5-Diaminopyrimidine nucleoside triphosphate <=> 2,5-Diamino-6-(5'-triphosphoryl-3',4'-trihydroxy-2'-oxopentyl)-amino-4-oxopyrimidine (R05048, EC 3.5.4.16). Catalysed by GTP cyclohydrolase IA: Cycma_0977, Cycma_2475.
Step 4: 2,5-Diamino-6-(5'-triphosphoryl-3',4'-trihydroxy-2'-oxopentyl)-amino-4-oxopyrimidine <=> 7,8-Dihydroneopterin 3'-triphosphate. 7,8-Dihydroneopterin 3'-triphosphate + H2O <=> 2,5-Diamino-6-(5'-triphosphoryl-3',4'-trihydroxy-2'-oxopentyl)-amino-4-oxopyrimidine (R04639, EC 3.5.4.16). Catalysed by GTP cyclohydrolase IA: Cycma_0977, Cycma_2475.
Step 5: 7,8-Dihydroneopterin 3'-triphosphate <=> Dihydroneopterin phosphate. Reaction R04638. No gene is listed for this step.
Step 6: Dihydroneopterin phosphate <=> 7,8-Dihydroneopterin. Reaction R04621. No gene is listed for this step.
Alternative to steps 5-6: 7,8-Dihydroneopterin 3'-triphosphate <=> 7,8-Dihydroneopterin. 7,8-Dihydroneopterin 3'-triphosphate + 3 H2O <=> 7,8-Dihydroneopterin + 3 Orthophosphate (R04620, EC 3.1.3.1). Catalysed by alkaline phosphatase: Cycma_3807; alkaline phosphatase D: Cycma_4696, Cycma_4699, Cycma_4700.
Step 7: 7,8-Dihydroneopterin <=> 6-(Hydroxymethyl)-7,8-dihydropterin. 7,8-Dihydroneopterin <=> Glycolaldehyde + 6-(Hydroxymethyl)-7,8-dihydropterin (R03504, EC 4.1.2.25). Catalysed by 7,8-dihydroneopterin aldolase/epimerase/oxygenase: Cycma_2649.
Step 8: 6-(Hydroxymethyl)-7,8-dihydropterin <=> 6-Hydroxymethyl-7,8-dihydropterin diphosphate. ATP + 6-(Hydroxymethyl)-7,8-dihydropterin <=> AMP + 6-Hydroxymethyl-7,8-dihydropterin diphosphate (R03503, EC 2.7.6.3). Catalysed by 2-amino-4-hydroxy-6-hydroxymethyldihydropteridine diphosphokinase: Cycma_0909.
Step 9: From the product of step 7: 6-(Hydroxymethyl)-7,8-dihydropterin <=> Dihydropteroate. 6-(Hydroxymethyl)-7,8-dihydropterin + 4-Aminobenzoate <=> Dihydropteroate + H2O (R03066, EC 2.5.1.15). Catalysed by dihydropteroate synthase: Cycma_2526.
Step 10: From the product of step 8: 6-Hydroxymethyl-7,8-dihydropterin diphosphate <=> Dihydropteroate. 6-Hydroxymethyl-7,8-dihydropterin diphosphate + 4-Aminobenzoate <=> Diphosphate + Dihydropteroate (R03067, EC 2.5.1.15). Catalysed by dihydropteroate synthase: Cycma_2526.
Step 11: Dihydropteroate <=> Dihydrofolate. ATP + Dihydropteroate + L-Glutamate <=> ADP + Orthophosphate + Dihydrofolate (R02237, EC 6.3.2.12, 6.3.2.17). Catalysed by dihydrofolate synthase / folylpolyglutamate synthase: Cycma_4258.
Step 12: Dihydrofolate <=> Tetrahydrofolate. Tetrahydrofolate + NAD+ <=> Dihydrofolate + NADH + H+ (R00936, EC 1.5.1.3). Catalysed by dihydrofolate reductase: Cycma_3028. Alternatively: Tetrahydrofolate + NADP+ <=> Dihydrofolate + NADPH + H+ (R00939, EC 1.5.1.3). Catalysed by dihydrofolate reductase: Cycma_3028.

## Reaction sequence 4
Step 1: alpha-D-Glucose <=> alpha-D-Glucose 6-phosphate. ATP + alpha-D-Glucose <=> ADP + alpha-D-Glucose 6-phosphate (R01786, EC 2.7.1.2). Catalysed by glucokinase: Cycma_0351, Cycma_2059, Cycma_3940. Alternatively: Polyphosphate + alpha-D-Glucose <=> Polyphosphate + alpha-D-Glucose 6-phosphate (R02189, EC 2.7.1.63). Catalysed by polyphosphate glucokinase: Cycma_2713.
Step 2: alpha-D-Glucose 6-phosphate <=> D-Fructose 6-phosphate (R13199, EC 5.3.1.9). Catalysed by glucose-6-phosphate isomerase: Cycma_0379.
Step 3: D-Fructose 6-phosphate <=> D-Fructose 1,6-bisphosphate. ATP + D-Fructose 6-phosphate <=> ADP + D-Fructose 1,6-bisphosphate (R00756, EC 2.7.1.11). Catalysed by 6-phosphofructokinase 1: Cycma_0525, Cycma_3720, Cycma_4556.
Step 4: D-Fructose 1,6-bisphosphate <=> Glycerone phosphate + D-Glyceraldehyde 3-phosphate (R01068, EC 4.1.2.13). Catalysed by fructose-bisphosphate aldolase, class II: Cycma_5064; fructose-bisphosphate aldolase, class I: Cycma_4537.
Step 5: Glycerone phosphate <=> D-Glyceraldehyde 3-phosphate. D-Glyceraldehyde 3-phosphate <=> Glycerone phosphate (R01015, EC 5.3.1.1). Catalysed by triosephosphate isomerase (TIM): Cycma_1305.
Step 6: D-Glyceraldehyde 3-phosphate <=> 3-Phospho-D-glyceroyl phosphate. D-Glyceraldehyde 3-phosphate + Orthophosphate + NAD+ <=> 3-Phospho-D-glyceroyl phosphate + NADH + H+ (R01061, EC 1.2.1.12, 1.2.1.59). Catalysed by glyceraldehyde 3-phosphate dehydrogenase (phosphorylating): Cycma_4655; glyceraldehyde-3-phosphate dehydrogenase (NAD(P)+) (phosphorylating): Cycma_4563, Cycma_4565. Alternatively: D-Glyceraldehyde 3-phosphate + Orthophosphate + NADP+ <=> 3-Phospho-D-glyceroyl phosphate + NADPH + H+ (R01063, EC 1.2.1.59). Catalysed by glyceraldehyde-3-phosphate dehydrogenase (NAD(P)+) (phosphorylating): Cycma_4563, Cycma_4565.
Step 7: 3-Phospho-D-glyceroyl phosphate <=> 3-Phospho-D-glycerate. ATP + 3-Phospho-D-glycerate <=> ADP + 3-Phospho-D-glyceroyl phosphate (R01512, EC 2.7.2.3). Catalysed by phosphoglycerate kinase: Cycma_0656.
Step 8: 3-Phospho-D-glycerate <=> 2-Phospho-D-glycerate. 2-Phospho-D-glycerate <=> 3-Phospho-D-glycerate (R01518, EC 5.4.2.12). Catalysed by 2,3-bisphosphoglycerate-independent phosphoglycerate mutase: Cycma_1122.
Step 9: 2-Phospho-D-glycerate <=> Phosphoenolpyruvate. 2-Phospho-D-glycerate <=> Phosphoenolpyruvate + H2O (R00658, EC 4.2.1.11). Catalysed by enolase 1/2/3: Cycma_2619.
Step 10: Phosphoenolpyruvate <=> Pyruvate. ATP + Pyruvate <=> ADP + Phosphoenolpyruvate (R00200, EC 2.7.1.40). Catalysed by pyruvate kinase: Cycma_0533, Cycma_3369.

## Reaction sequence 5
Step 1: Pyruvate <=> (S)-2-Acetolactate. (S)-2-Acetolactate + CO2 <=> 2 Pyruvate (R00226, EC 2.2.1.6). Catalysed by acetolactate synthase I/II/III large subunit: Cycma_2376, Cycma_4854; acetolactate synthase I/III small subunit: Cycma_2377.
Step 2: (S)-2-Acetolactate <=> 3-Hydroxy-3-methyl-2-oxobutanoic acid (R05071, EC 1.1.1.86). Catalysed by ketol-acid reductoisomerase: Cycma_2378.
Step 3: 3-Hydroxy-3-methyl-2-oxobutanoic acid => (R)-2,3-Dihydroxy-3-methylbutanoate. (R)-2,3-Dihydroxy-3-methylbutanoate + NADP+ <=> 3-Hydroxy-3-methyl-2-oxobutanoic acid + NADPH + H+ (R04440, EC 1.1.1.86). Catalysed by ketol-acid reductoisomerase: Cycma_2378.
Alternative to steps 2-3: (S)-2-Acetolactate => (R)-2,3-Dihydroxy-3-methylbutanoate. (R)-2,3-Dihydroxy-3-methylbutanoate + NADP+ <=> (S)-2-Acetolactate + NADPH + H+ (R04439, EC 1.1.1.86). Catalysed by ketol-acid reductoisomerase: Cycma_2378.
Step 4: (R)-2,3-Dihydroxy-3-methylbutanoate <=> 3-Methyl-2-oxobutanoic acid. (R)-2,3-Dihydroxy-3-methylbutanoate <=> 3-Methyl-2-oxobutanoic acid + H2O (R04441, EC 4.2.1.9). Catalysed by dihydroxy-acid dehydratase: Cycma_2375.
Step 5: 3-Methyl-2-oxobutanoic acid <=> L-Valine. L-Valine + 2-Oxoglutarate <=> 3-Methyl-2-oxobutanoic acid + L-Glutamate (R01214, EC 2.6.1.42). Catalysed by branched-chain amino acid aminotransferase: Cycma_0356, Cycma_0999, Cycma_4745.
Step 6: New starting compound: 2-Oxobutanoate <=> (S)-2-Aceto-2-hydroxybutanoate. Pyruvate + 2-Oxobutanoate <=> (S)-2-Aceto-2-hydroxybutanoate + CO2 (R08648, EC 2.2.1.6). Catalysed by acetolactate synthase I/II/III large subunit: Cycma_2376, Cycma_4854; acetolactate synthase I/III small subunit: Cycma_2377.
Step 7: (S)-2-Aceto-2-hydroxybutanoate <=> (R)-3-Hydroxy-3-methyl-2-oxopentanoate (R05069, EC 1.1.1.86). Catalysed by ketol-acid reductoisomerase: Cycma_2378.
Step 8: (R)-3-Hydroxy-3-methyl-2-oxopentanoate => (R)-2,3-Dihydroxy-3-methylpentanoate. (R)-2,3-Dihydroxy-3-methylpentanoate + NADP+ <=> (R)-3-Hydroxy-3-methyl-2-oxopentanoate + NADPH + H+ (R05068, EC 1.1.1.86). Catalysed by ketol-acid reductoisomerase: Cycma_2378.
Step 9: (R)-2,3-Dihydroxy-3-methylpentanoate <=> (S)-3-Methyl-2-oxopentanoic acid. (R)-2,3-Dihydroxy-3-methylpentanoate <=> (S)-3-Methyl-2-oxopentanoic acid + H2O (R05070, EC 4.2.1.9). Catalysed by dihydroxy-acid dehydratase: Cycma_2375.
Step 10: (S)-3-Methyl-2-oxopentanoic acid <=> L-Isoleucine. L-Isoleucine + 2-Oxoglutarate <=> (S)-3-Methyl-2-oxopentanoic acid + L-Glutamate (R02199, EC 2.6.1.42). Catalysed by branched-chain amino acid aminotransferase: Cycma_0356, Cycma_0999, Cycma_4745.

## Reaction sequence 6
Step 1: 5-Phospho-alpha-D-ribose 1-diphosphate + L-Glutamine <=> 5-Phosphoribosylamine. 5-Phosphoribosylamine + Diphosphate + L-Glutamate <=> L-Glutamine + 5-Phospho-alpha-D-ribose 1-diphosphate + H2O (R01072, EC 2.4.2.14). Catalysed by amidophosphoribosyltransferase: Cycma_2827.
Step 2: 5-Phosphoribosylamine <=> 5'-Phosphoribosylglycinamide. ATP + 5-Phosphoribosylamine + Glycine <=> ADP + Orthophosphate + 5'-Phosphoribosylglycinamide (R04144, EC 6.3.4.13). Catalysed by phosphoribosylamine---glycine ligase: Cycma_2794.
Step 3: 5'-Phosphoribosylglycinamide <=> 5'-Phosphoribosyl-N-formylglycinamide. 10-Formyltetrahydrofolate + 5'-Phosphoribosylglycinamide <=> Tetrahydrofolate + 5'-Phosphoribosyl-N-formylglycinamide (R04325, EC 2.1.2.2). Catalysed by phosphoribosylglycinamide formyltransferase 1: Cycma_2413.
Step 4: 5'-Phosphoribosyl-N-formylglycinamide <=> 2-(Formamido)-N1-(5'-phosphoribosyl)acetamidine. ATP + 5'-Phosphoribosyl-N-formylglycinamide + L-Glutamine + H2O <=> ADP + Orthophosphate + 2-(Formamido)-N1-(5'-phosphoribosyl)acetamidine + L-Glutamate (R04463, EC 6.3.5.3). Catalysed by phosphoribosylformylglycinamidine synthase: Cycma_3381.
Step 5: 2-(Formamido)-N1-(5'-phosphoribosyl)acetamidine <=> Aminoimidazole ribotide. ATP + 2-(Formamido)-N1-(5'-phosphoribosyl)acetamidine <=> ADP + Orthophosphate + Aminoimidazole ribotide (R04208, EC 6.3.3.1). Catalysed by phosphoribosylformylglycinamidine cyclo-ligase: Cycma_2116.
Step 6: Aminoimidazole ribotide <=> 5-Carboxyamino-1-(5-phospho-D-ribosyl)imidazole. ATP + Aminoimidazole ribotide + HCO3- <=> ADP + Orthophosphate + 5-Carboxyamino-1-(5-phospho-D-ribosyl)imidazole (R07404, EC 6.3.4.18). Catalysed by 5-(carboxyamino)imidazole ribonucleotide synthase: Cycma_1771.
Step 7: 5-Carboxyamino-1-(5-phospho-D-ribosyl)imidazole <=> 1-(5-Phospho-D-ribosyl)-5-amino-4-imidazolecarboxylate (R07405, EC 5.4.99.18). Catalysed by 5-(carboxyamino)imidazole ribonucleotide mutase: Cycma_1770.
Step 8: 1-(5-Phospho-D-ribosyl)-5-amino-4-imidazolecarboxylate <=> 1-(5'-Phosphoribosyl)-5-amino-4-(N-succinocarboxamide)-imidazole. ATP + 1-(5-Phospho-D-ribosyl)-5-amino-4-imidazolecarboxylate + L-Aspartate <=> ADP + Orthophosphate + 1-(5'-Phosphoribosyl)-5-amino-4-(N-succinocarboxamide)-imidazole (R04591, EC 6.3.2.6). Catalysed by phosphoribosylaminoimidazole-succinocarboxamide synthase: Cycma_2691.
Step 9: 1-(5'-Phosphoribosyl)-5-amino-4-(N-succinocarboxamide)-imidazole <=> 1-(5'-Phosphoribosyl)-5-amino-4-imidazolecarboxamide. 1-(5'-Phosphoribosyl)-5-amino-4-(N-succinocarboxamide)-imidazole <=> Fumarate + 1-(5'-Phosphoribosyl)-5-amino-4-imidazolecarboxamide (R04559, EC 4.3.2.2). Catalysed by adenylosuccinate lyase: Cycma_0756.
Step 10: 1-(5'-Phosphoribosyl)-5-amino-4-imidazolecarboxamide <=> 1-(5'-Phosphoribosyl)-5-formamido-4-imidazolecarboxamide. 10-Formyltetrahydrofolate + 1-(5'-Phosphoribosyl)-5-amino-4-imidazolecarboxamide <=> Tetrahydrofolate + 1-(5'-Phosphoribosyl)-5-formamido-4-imidazolecarboxamide (R04560, EC 2.1.2.3). Catalysed by phosphoribosylaminoimidazolecarboxamide formyltransferase / IMP cyclohydrolase: Cycma_2412.
Step 11: 1-(5'-Phosphoribosyl)-5-formamido-4-imidazolecarboxamide <=> IMP. IMP + H2O <=> 1-(5'-Phosphoribosyl)-5-formamido-4-imidazolecarboxamide (R01127, EC 3.5.4.10). Catalysed by phosphoribosylaminoimidazolecarboxamide formyltransferase / IMP cyclohydrolase: Cycma_2412.

## Reaction sequence 7
Step 1: L-Glutamate <=> L-Glutamyl-tRNA(Glu). tRNA(Glu) + L-Glutamate + ATP <=> L-Glutamyl-tRNA(Glu) + Diphosphate + AMP (R05578, EC 6.1.1.17). Catalysed by glutamyl-tRNA synthetase: Cycma_0679, Cycma_2094.
Step 2: L-Glutamyl-tRNA(Glu) <=> (S)-4-Amino-5-oxopentanoate. L-Glutamyl-tRNA(Glu) + NADPH + H+ <=> (S)-4-Amino-5-oxopentanoate + tRNA(Glu) + NADP+ (R04109, EC 1.2.1.70). Catalysed by glutamyl-tRNA reductase: Cycma_2536, Cycma_4627.
Step 3: (S)-4-Amino-5-oxopentanoate <=> 5-Aminolevulinate. 5-Aminolevulinate <=> (S)-4-Amino-5-oxopentanoate (R02272, EC 5.4.3.8). Catalysed by glutamate-1-semialdehyde 2,1-aminomutase: Cycma_0133, Cycma_0137, Cycma_0476, Cycma_1016.
Step 4: 5-Aminolevulinate <=> Porphobilinogen. 2 5-Aminolevulinate <=> Porphobilinogen + 2 H2O (R00036, EC 4.2.1.24). Catalysed by porphobilinogen synthase: Cycma_2667.
Step 5: Porphobilinogen <=> Hydroxymethylbilane. 4 Porphobilinogen + H2O <=> Hydroxymethylbilane + 4 Ammonia (R00084, EC 2.5.1.61). Catalysed by hydroxymethylbilane synthase: Cycma_0804.
Step 6: Hydroxymethylbilane <=> Uroporphyrinogen III. Hydroxymethylbilane <=> Uroporphyrinogen III + H2O (R03165, EC 4.2.1.75). Catalysed by uroporphyrinogen-III synthase: Cycma_1151.
Step 7: Uroporphyrinogen III <=> Coproporphyrinogen III. Uroporphyrinogen III <=> Coproporphyrinogen III + 4 CO2 (R03197, EC 4.1.1.37). Catalysed by uroporphyrinogen decarboxylase: Cycma_0784.
Step 8: Coproporphyrinogen III <=> Protoporphyrinogen IX. Coproporphyrinogen III + Oxygen <=> Protoporphyrinogen IX + 2 CO2 + 2 H2O (R03220, EC 1.3.3.3). Catalysed by coproporphyrinogen III oxidase: Cycma_0630. Alternatively: Coproporphyrinogen III + 2 S-Adenosyl-L-methionine <=> Protoporphyrinogen IX + 2 CO2 + 2 L-Methionine + 2 5'-Deoxyadenosine (R06895, EC 1.3.98.3). Catalysed by oxygen-independent coproporphyrinogen III oxidase: Cycma_2551.
Step 9: Protoporphyrinogen IX <=> Protoporphyrin. Protoporphyrinogen IX + 3 Acceptor <=> Protoporphyrin + 3 Reduced acceptor (R12605, EC 1.3.99.-). Catalysed by protoporphyrinogen IX oxidase: Cycma_0003.
Step 10: Protoporphyrin <=> Heme. Protoporphyrin + Fe2+ <=> Heme + 2 H+ (R00310, EC 4.98.1.1). Catalysed by protoporphyrin/coproporphyrin ferrochelatase: Cycma_1723.

## Reaction sequence 8
Step 1: 5-Phospho-alpha-D-ribose 1-diphosphate <=> 1-(5-Phospho-D-ribosyl)-ATP. 1-(5-Phospho-D-ribosyl)-ATP + Diphosphate <=> ATP + 5-Phospho-alpha-D-ribose 1-diphosphate (R01071, EC 2.4.2.17). Catalysed by ATP phosphoribosyltransferase: Cycma_4629.
Step 2: 1-(5-Phospho-D-ribosyl)-ATP <=> Phosphoribosyl-AMP. 1-(5-Phospho-D-ribosyl)-ATP + H2O <=> Phosphoribosyl-AMP + Diphosphate (R04035, EC 3.6.1.31). Catalysed by phosphoribosyl-AMP cyclohydrolase / phosphoribosyl-ATP pyrophosphohydrolase: Cycma_2769.
Step 3: Phosphoribosyl-AMP <=> 5-(5-Phospho-D-ribosylaminoformimino)-1-(5-phosphoribosyl)-imidazole-4-carboxamide. Phosphoribosyl-AMP + H2O <=> 5-(5-Phospho-D-ribosylaminoformimino)-1-(5-phosphoribosyl)-imidazole-4-carboxamide (R04037, EC 3.5.4.19). Catalysed by phosphoribosyl-AMP cyclohydrolase / phosphoribosyl-ATP pyrophosphohydrolase: Cycma_2769.
Step 4: 5-(5-Phospho-D-ribosylaminoformimino)-1-(5-phosphoribosyl)-imidazole-4-carboxamide <=> N-(5'-Phospho-D-1'-ribulosylformimino)-5-amino-1-(5''-phospho-D-ribosyl)-4-imidazolecarboxamide (R04640, EC 5.3.1.16). Catalysed by phosphoribosylformimino-5-aminoimidazole carboxamide ribotide isomerase: Cycma_2767.
Step 5: N-(5'-Phospho-D-1'-ribulosylformimino)-5-amino-1-(5''-phospho-D-ribosyl)-4-imidazolecarboxamide <=> D-erythro-1-(Imidazol-4-yl)glycerol 3-phosphate. N-(5'-Phospho-D-1'-ribulosylformimino)-5-amino-1-(5''-phospho-D-ribosyl)-4-imidazolecarboxamide + L-Glutamine <=> D-erythro-1-(Imidazol-4-yl)glycerol 3-phosphate + 1-(5'-Phosphoribosyl)-5-amino-4-imidazolecarboxamide + L-Glutamate (R04558, EC 4.3.2.10). Catalysed by imidazole glycerol-phosphate synthase subunit HisF: Cycma_2768; imidazole glycerol-phosphate synthase subunit HisH: Cycma_2766.

The pathway described above: Metabolic pathways - Cyclobacterium marinum
KEGG pathway cmr01100
Class: Pathway map
